One subsystem of Skeletal Muscle ['T3(81374)'] (ACabbia/tissueModels-distance), a genome-scale metabolic model of an organism or community that the file does not name: 4 reactions and 12 genes.
The model file names no subsystems; reactions are grouped by the subsystem or pathway that their identifiers have in BiGG, VMH, KEGG or MetaCyc, so a group may be only a fragment of its pathway.

1. phosphoribosylpyrophosphate synthetase, EC 2.7.6.1
   ATP(4-) + alpha-D-ribofuranose 5-phosphate => AMP(2-) + H+ + 5-O-phosphonato-alpha-D-ribofuranosyl diphosphate(5-)  (cytoplasm)
   Genes: HGNC:9462 or HGNC:9463 or HGNC:9465

2. S-Adenosyl-L-methionine:histamine N-tele-methyltransferase, EC 2.1.1.8
   S-adenosyl-L-methionine + histaminium => S-adenosyl-L-homocysteine + H+ + N(tele)-methylhistaminium  (cytoplasm)
   Genes: HGNC:5028

3. N-Methylhistamine:oxygen oxidoreductase (deaminating)
   H2O + N(tele)-methylhistaminium + dioxygen => 1-methylimidazole-4-acetaldehyde + hydrogen peroxide + ammonium  (cytoplasm)
   Genes: HGNC:549 or HGNC:550 or HGNC:80

4. 3-Methylimidazole acetaldehyde:NAD+ oxidoreductase
   1-methylimidazole-4-acetaldehyde + H2O + NAD(1-) => 1-methyl-4-imidazoleacetic acid + 2 H+ + NADH(2-)  (cytoplasm)
   Genes: HGNC:405 or HGNC:409 or HGNC:410 or HGNC:411 or HGNC:6834

Genes: HGNC:405, HGNC:409, HGNC:410, HGNC:411, HGNC:6834, HGNC:549, HGNC:550, HGNC:80, HGNC:9462, HGNC:9463, HGNC:9465, HGNC:5028

Subsystem: Histidine metabolism